D-serine degradation in an organism or community that the file does not name
Subsystem of 1_base (AuReMe/MeneVal), a genome-scale metabolic model of an organism or community that the file does not name. It holds 3 reactions and 1 gene.

1. D-serine dehydratase (RXN-15581)
   D-serine -> 2-aminoprop-2-enoate + H2O  (cytosol)
   Genes: c2901

2. RXN-15124
   2-aminoprop-2-enoate -> 2-iminopropanoate  (cytosol)

3. RXN-15127
   2-iminopropanoate + H2O -> pyruvate + ammonium  (cytosol)